One subsystem of Path2Models BMID000000141641, a genome-scale metabolic model of Acholeplasma laidlawii (strain PG-8A): 14 reactions and 16 genes.
The model assigns no subsystems; reactions are grouped by the KEGG pathway of their KEGG reaction, so a group may be only a fragment of its pathway. Arrows are two-way because the pipeline did not curate directions.

1. alpha-D-Glucose 6-phosphate ketol-isomerase, EC 5.3.1.9
   beta-D-fructofuranose 6-phosphate(2-) <=> alpha-D-glucose 6-phosphate(2-)  (intracellular)
   Genes: ACL_RS06720 [ACL_1358] or MetaCyc_GI40_1358_MONOMER

2. alpha-D-Glucose 1-phosphate 1,6-phosphomutase, EC 5.4.2.10, 5.4.2.2, 5.4.2.5, 5.4.2.6, 5.4.2.8
   alpha-D-glucose 6-phosphate(2-) <=> alpha-D-glucose 1-phosphate(2-)  (intracellular)
   Genes: ACL_RS04200 [ACL_0849] or MetaCyc_GI40_849_MONOMER or MetaCyc_GI40_1062_MONOMER

3. UTP:alpha-D-glucose-1-phosphate uridylyltransferase, EC 2.7.7.9
   H(+) + diphosphate(3-) + UDP-D-glucose(2-) <=> H(+) + UTP (3-) + alpha-D-glucose 1-phosphate(2-)  (intracellular)
   Genes: ACL_RS04150 [ACL_0839] or MetaCyc_GI40_839_MONOMER

4. ATP:alpha-D-glucose-1-phosphate adenylyltransferase, EC 2.7.7.27
   H(+) + ATP + alpha-D-glucose 1-phosphate(2-) <=> diphosphate(3-) + ADP-D-glucose  (intracellular)
   Genes: ACL_RS02605 [ACL_0519] or MetaCyc_GI40_519_MONOMER

5. ADP-glucose:1,4-alpha-D-glucan 4-alpha-D-glucosyltransferase, EC 2.4.1.21
   linear maltodextrin + ADP <=> ADP-D-glucose + linear maltodextrin  (intracellular)
   Genes: ACL_RS02600 [ACL_0518]

6. 1,4-alpha-D-Glucan:1,4-alpha-D-glucan 6-alpha-D-(1,4-alpha-D-glucano)-transferase, EC 2.4.1.18
   linear maltodextrin <=> starch  (intracellular)
   Genes: glgB [ACL_0529]

7. 1,4-alpha-D-Glucan:orthophosphate alpha-D-glucosyltransferase, EC 2.4.1.1
   linear maltodextrin + alpha-D-glucose 1-phosphate(2-) <=> starch + phosphate  (intracellular)
   Genes: ACL_RS02650 [ACL_0528]

8. 1,4-alpha-D-Glucan:1,4-alpha-D-glucan 4-alpha-D-glycosyltransferase, EC 2.4.1.25
   maltose <=> D-glucopyranose + linear maltodextrin  (intracellular)
   Genes: malQ [ACL_0655]

9. ATP:D-fructose 6-phosphotransferase, EC 2.7.1.1, 2.7.1.4
   H(+) + ADP + beta-D-fructofuranose 6-phosphate(2-) <=> beta-D-fructofuranose + ATP  (intracellular)
   Genes: ACL_RS02070 [ACL_0413]

10. cellobiose glucohydrolase, EC 3.2.1.21
   H2O + cellobiose <=> 2 beta-D-glucose  (intracellular)
   Genes: ACL_RS03560 [ACL_0715] or ACL_RS03635 [ACL_0730]

11. 1,4-beta-D-Glucan glucohydrolase, EC 3.2.1.21
   H2O + Cellulose <=> beta-D-glucose + Cellulose  (intracellular)
   Genes: ACL_RS03560 [ACL_0715] or ACL_RS03635 [ACL_0730]

12. D-Glucoside glucohydrolase, EC 3.2.1.21
   H2O + D-glucoside <=> a primary alcohol + alpha-D-glucose  (intracellular)
   Genes: ACL_RS03560 [ACL_0715] or ACL_RS03635 [ACL_0730]

13. maltose glucohydrolase, EC 3.2.1.20
   maltose + H2O <=> 2 alpha-D-glucose  (intracellular)
   Genes: malQ [ACL_0655]

14. beta-D-Glucose 1-phosphate 1,6-phosphomutase, EC 5.4.2.6
   beta-D-glucose 1-phosphate(2-) <=> beta-D-glucose 6-phosphate(2-)  (intracellular)

Genes: ACL_RS06720, MetaCyc_GI40_1358_MONOMER, ACL_RS04200, MetaCyc_GI40_849_MONOMER, MetaCyc_GI40_1062_MONOMER, ACL_RS04150, MetaCyc_GI40_839_MONOMER, ACL_RS02070, ACL_RS03560, ACL_RS03635, ACL_RS02605, MetaCyc_GI40_519_MONOMER, glgB, ACL_RS02650, malQ, ACL_RS02600

Subsystem: Starch and sucrose metabolism